# Novobiocin biosynthesis - Mannheimia haemolytica D153
KEGG pathway mhae00401
Organism: Mannheimia haemolytica D153 (Prokaryotes > Bacteria > other Gammaproteobacteria > Mannheimia)
Genes are placed on KEGG's reference pathway by orthology. The organism may not use every step.
Class: Metabolism > Biosynthesis of other secondary metabolites

## Reactions
* L-Tyrosine <=> 3-(4-Hydroxyphenyl)pyruvate. L-Tyrosine + 2-Oxoglutarate <=> 3-(4-Hydroxyphenyl)pyruvate + L-Glutamate (R00734, EC 2.6.1.1, 2.6.1.9). Catalysed by aspartate aminotransferase: F382_01480; histidinol-phosphate aminotransferase: F382_00235, F382_05775.
* Prephenate => 3-(4-Hydroxyphenyl)pyruvate. Prephenate + NAD+ <=> 3-(4-Hydroxyphenyl)pyruvate + CO2 + NADH + H+ (R01728, EC 1.3.1.12). Catalysed by chorismate mutase / prephenate dehydrogenase: F382_04455.
